One subsystem of Lactobacillus plantarum strain Nizo2264 (Tjmoutinho/Lactobacillus), a genome-scale metabolic model of Lactiplantibacillus plantarum: 3 reactions and 1 gene.
The model file names no subsystems; reactions are grouped by the subsystem or pathway that their identifiers have in BiGG, VMH, KEGG or MetaCyc, so a group may be only a fragment of its pathway.

1. L-Isoleucine:2-oxoglutarate aminotransferase, EC 2.6.1.42
   2-Oxoglutarate + L-Isoleucine <-> L-Glutamate + 3MOP  (cytosol)
   Genes: 1590_._238_._peg_._931

2. L-Valine:2-oxoglutarate aminotransferase, EC 2.6.1.42, 2.6.1.6
   2-Oxoglutarate + L-Valine <-> L-Glutamate + 3-Methyl-2-oxobutanoate  (cytosol)
   Genes: 1590_._238_._peg_._931

3. L-Leucine:2-oxoglutarate aminotransferase, EC 2.6.1.42, 2.6.1.6, 2.6.1.67
   2-Oxoglutarate + L-Leucine <-> L-Glutamate + 4MOP  (cytosol)
   Genes: 1590_._238_._peg_._931

Subsystem: Valine, leucine and isoleucine degradation